One subsystem of SRR9206363.asm1 (Gibbons-Lab/2021_microbiome_course_data), a genome-scale metabolic model of an organism or community that the file does not name: 26 reactions and 38 genes.
The model file names no subsystems; reactions are grouped by the subsystem or pathway that their identifiers have in BiGG, VMH, KEGG or MetaCyc, so a group may be only a fragment of its pathway.

- ADP [cytosol] + 4 H+ [periplasm] + Phosphate [cytosol] <=> ATP [cytosol] + H2O [cytosol] + 3 H+ [cytosol]. ATP synthase (four protons for one ATP) (periplasm) (EC 3.6.3.14), encoded by (k141_78_320 and k141_78_327) or (k141_78_327 and k141_78_328) or (k141_78_320 and k141_78_323 and k141_78_327) or (k141_78_320 and k141_78_323 and k141_78_325 and k141_78_327). MetaNetX MNXR96136.
- ATP [cytosol] + Calcium [extracellular space] + H2O [cytosol] => ADP [cytosol] + Calcium [cytosol] + H+ [cytosol] + Phosphate [cytosol]. Calcium transport via ABC system (EC 3.6.3.8), encoded by k141_67_91. Rhea 18105, 18106; MetaNetX MNXR96434.
- 2 H+ [cytosol] + 0.5 O2 [cytosol] + Ubiquinol-8 [cytosol] => H2O [cytosol] + 2 H+ [extracellular space] + Ubiquinone-8 [cytosol]. Cytochrome oxidase bd (ubiquinol-8: 2 protons), encoded by k141_107_334. MetaNetX MNXR97031.
- 2 H+ [cytosol] + 0.5 O2 [cytosol] + Ubiquinol-8 [cytosol] => H2O [cytosol] + 2 H+ [periplasm] + Ubiquinone-8 [cytosol]. Cytochrome oxidase bd (ubiquinol-8: 2 protons) (periplasm), encoded by k141_107_334. MetaNetX MNXR97031.
- Glycerol 3-phosphate + Ubiquinone-8 => Dihydroxyacetone phosphate + Ubiquinol-8 in the cytosol. Glycerol-3-phosphate dehydrogenase (ubiquinone-8), encoded by k141_101_156. Rhea 28751, 28752; MetaNetX MNXR99880.
- Hydrogen [cytosol] + 2 H+ [cytosol] + Ubiquinone-8 [cytosol] => 2 H+ [periplasm] + Ubiquinol-8 [cytosol]. Hydrogenase (ubiquinone-8: 2 protons) (periplasm), encoded by k141_102_83. Rhea 29059, 29060; MetaNetX MNXR100753.
- L-Lactate + Ubiquinone-8 => Pyruvate + Ubiquinol-8 in the cytosol. L-Lactate dehydrogenase (ubiquinone) (EC 1.1.2.3), encoded by k141_7_85. MetaNetX MNXR101273.
- H2O + Pyruvate + Ubiquinone-8 => Acetate + CO2 + Ubiquinol-8 in the cytosol. Pyruvate oxidase, encoded by k141_96_13. Rhea 29167, 29168; MetaNetX MNXR103067.
- 4 H+ [cytosol] + Nicotinamide adenine dinucleotide - reduced [cytosol] + Ubiquinone-8 [cytosol] => 3 H+ [periplasm] + Nicotinamide adenine dinucleotide [cytosol] + Ubiquinol-8 [cytosol]. NADH dehydrogenase (ubiquinone-8 & 3 protons) (periplasm) (EC 1.6.5.3), encoded by (k141_102_82 and k141_102_83 and k141_102_84 and k141_102_85 and k141_102_87 and k141_102_89 and k141_84_35) or (k141_102_82 and k141_102_83 and k141_102_84 and k141_102_85 and k141_102_87 and k141_102_89 and k141_102_91 and k141_84_35) or (k141_102_82 and k141_102_83 and k141_102_84 and k141_102_87 and k141_102_88 and k141_102_89 and k141_102_91 and k141_84_33 and k141_84_35). MetaNetX MNXR101864.
- 2-Demethylmenaquinone 8 [cytosol] + 4 H+ [cytosol] + Nicotinamide adenine dinucleotide - reduced [cytosol] => 2-Demethylmenaquinol 8 [cytosol] + 3 H+ [periplasm] + Nicotinamide adenine dinucleotide [cytosol]. NADH dehydrogenase (demethylmenaquinone-8 & 3 protons) (periplasm) (EC 1.6.5.3), encoded by (k141_102_82 and k141_102_83 and k141_102_84 and k141_102_85 and k141_102_87 and k141_102_89 and k141_84_35) or (k141_102_82 and k141_102_83 and k141_102_84 and k141_102_85 and k141_102_87 and k141_102_89 and k141_102_91 and k141_84_35). MetaNetX MNXR101866.
- H+ + Nicotinamide adenine dinucleotide - reduced + Ubiquinone-8 => Nicotinamide adenine dinucleotide + Ubiquinol-8 in the cytosol. NADH dehydrogenase (ubiquinone-8 ), encoded by k141_102_91 or k141_27_52 or (k141_102_83 and k141_102_84 and k141_102_85 and k141_102_87 and k141_102_89 and k141_102_90 and k141_84_33 and k141_84_35). Rhea 29107, 29108; MetaNetX MNXR101872.
- 2-Demethylmenaquinone 8 + H+ + Nicotinamide adenine dinucleotide - reduced => 2-Demethylmenaquinol 8 + Nicotinamide adenine dinucleotide in the cytosol. NADH dehydrogenase (demethylmenaquinone-8 & 0 protons), encoded by k141_27_52 or (k141_102_83 and k141_102_84 and k141_102_85 and k141_102_87 and k141_102_89 and k141_84_35) or (k141_102_83 and k141_102_84 and k141_102_85 and k141_102_87 and k141_102_89 and k141_102_90 and k141_84_33 and k141_84_35). Rhea 30507, 30508; MetaNetX MNXR101876.
- Nicotinamide adenine dinucleotide + Nicotinamide adenine dinucleotide phosphate - reduced => Nicotinamide adenine dinucleotide - reduced + Nicotinamide adenine dinucleotide phosphate in the cytosol. NAD transhydrogenase (EC 1.6.1.1, 1.6.1.2, 1.6.1.3), encoded by k141_27_57 or k141_33_14 or k141_7_96. Rhea 11692, 11693; KEGG R00112; MetaNetX MNXR101898.
- 5 H+ + 3 Nicotinamide adenine dinucleotide - reduced + Nitrite => 2 H2O + 3 Nicotinamide adenine dinucleotide + Ammonium in the cytosol. Nitrite Reductase (NADH) (EC 1.7.1.15, 1.7.1.4), encoded by k141_67_52. Rhea 24628, 24629; KEGG R00787; MetaNetX MNXR102062.
- ATP + Phosphate => ADP + Diphosphate in the cytosol. Polyphosphate kinase, encoded by k141_42_5 or k141_78_97 or k141_98_83.
- ATP + Diphosphate => ADP + Inorganic triphosphate in the cytosol. Polyphosphate kinase, encoded by k141_42_5 or k141_78_97 or k141_98_83.
- 2 O2 + Ubiquinol-8 => 2 H+ + 2 Superoxide anion + Ubiquinone-8 in the cytosol. Quinol monooxygenase (Ubiquinol-8), no gene assigned. Rhea 29175, 29176; MetaNetX MNXR103392.
- Flavin adenine dinucleotide reduced + Ubiquinone-8 => Flavin adenine dinucleotide oxidized + Ubiquinol-8 in the cytosol. Succinate dehyrdogenase, encoded by k141_96_25. MetaNetX MNXR104630.
- Ubiquinone-8 + Succinate => Fumarate + Ubiquinol-8 in the cytosol. Succinate dehydrogenase (irreversible), encoded by k141_91_99 or (k141_23_89 and k141_91_99). Rhea 29187, 29188; MetaNetX MNXR99641.
- 2 H+ [periplasm] + Nicotinamide adenine dinucleotide - reduced [cytosol] + Nicotinamide adenine dinucleotide phosphate [cytosol] => 2 H+ [cytosol] + Nicotinamide adenine dinucleotide [cytosol] + Nicotinamide adenine dinucleotide phosphate - reduced [cytosol]. NAD(P) transhydrogenase (periplasm) (EC 1.6.1.1), encoded by k141_33_14. MetaNetX MNXR104805.
- H+ + Nicotinamide adenine dinucleotide phosphate - reduced + Oxidized thioredoxin => Nicotinamide adenine dinucleotide phosphate + Reduced thioredoxin in the cytosol. Thioredoxin reductase (NADPH) (EC 1.6.4.5, 1.8.1.9), encoded by k141_23_257 or k141_63_56 or k141_68_19 or k141_78_10 or k141_82_194 or (k141_63_56 and k141_68_19) or (k141_63_56 and k141_82_194). KEGG R02016; MetaNetX MNXR104766.
- 2 H+ [cytosol] + Menaquinol 8 [cytosol] + 0.5 O2 [cytosol] => H2O [cytosol] + 2 H+ [periplasm] + Menaquinone 8 [cytosol]. Cytochrome oxidase bd (menaquinol-8: 2 protons) (periplasm), encoded by k141_107_334 or (k141_105_83 and k141_107_334). MetaNetX MNXR97032.
- Glycerol 3-phosphate + Menaquinone 8 => Dihydroxyacetone phosphate + Menaquinol 8 in the cytosol. Glycerol-3-phosphate dehydrogenase (menaquinone-8), encoded by k141_101_156. Rhea 29223, 29224; MetaNetX MNXR99881.
- L-Lactate + Menaquinone 8 => Menaquinol 8 + Pyruvate in the cytosol. L-Lactate dehydrogenase (menaquinone) (EC 1.1.2.3), encoded by k141_7_85. MetaNetX MNXR101275.
- H+ + Menaquinone 8 + Nicotinamide adenine dinucleotide - reduced => Menaquinol 8 + Nicotinamide adenine dinucleotide in the cytosol. NADH dehydrogenase (menaquinone-8 & 0 protons), encoded by k141_27_52 or (k141_102_83 and k141_102_84 and k141_102_85 and k141_102_87 and k141_102_89 and k141_84_35) or (k141_102_83 and k141_102_84 and k141_102_85 and k141_102_87 and k141_102_89 and k141_102_90 and k141_84_33 and k141_84_35). Rhea 29243, 29244; MetaNetX MNXR101863.
- 4 H+ [cytosol] + Menaquinone 8 [cytosol] + Nicotinamide adenine dinucleotide - reduced [cytosol] => 3 H+ [periplasm] + Menaquinol 8 [cytosol] + Nicotinamide adenine dinucleotide [cytosol]. NADH dehydrogenase (menaquinone-8 & 3 protons) (periplasm) (EC 1.6.5.3), encoded by (k141_102_82 and k141_102_83 and k141_102_84 and k141_102_85 and k141_102_87 and k141_102_89 and k141_84_35) or (k141_102_82 and k141_102_83 and k141_102_84 and k141_102_85 and k141_102_87 and k141_102_89 and k141_102_91 and k141_84_35). MetaNetX MNXR101865.

Genes: k141_78_320, k141_78_327, k141_78_328, k141_78_323, k141_78_325, k141_67_91, k141_107_334, k141_105_83, k141_101_156, k141_102_83, k141_7_85, k141_27_52, k141_102_84, k141_102_85, k141_102_87, k141_102_89, k141_84_35, k141_102_90, k141_84_33, k141_102_82, k141_102_91, k141_102_88, k141_27_57, k141_33_14, k141_7_96, k141_67_52, k141_96_13, k141_42_5, k141_78_97, k141_98_83, k141_96_25, k141_91_99, k141_23_89, k141_23_257, k141_63_56, k141_68_19, k141_78_10, k141_82_194

Subsystem: Oxidative Phosphorylation